One subsystem of Lactobacillus selangorensis strain DSM 13344 (Tjmoutinho/Lactobacillus), a genome-scale metabolic model of Lactobacillus selangorensis: 6 reactions and 6 genes.
The model file names no subsystems; reactions are grouped by the subsystem or pathway that their identifiers have in BiGG, VMH, KEGG or MetaCyc, so a group may be only a fragment of its pathway.

- Phosphate + TRHL ⇌ D-Glucose + beta-D-Glucose 1-phosphate in the cytosol. alpha,alpha-Trehalose:orthophosphate beta-D-glucosyltransferase (EC 2.4.1.64), encoded by 81857_._4_._peg_._785.
- Phosphate + Maltose ⇌ D-Glucose + beta-D-Glucose 1-phosphate in the cytosol. Maltose:phosphate 1-beta-D-glucosyltransferase (EC 2.4.1.8), encoded by 81857_._4_._peg_._785.
- H2O + Amylotriose ⇌ D-Glucose + Maltose in the cytosol. Maltodextrin glucosidase (maltotriose) (EC 2.4.1.8, 3.2.1.20), encoded by 81857_._4_._peg_._792 or 81857_._4_._peg_._794.
- H2O + Maltose → 2 D-Glucose in the cytosol. maltose glucohydrolase (EC 3.2.1.20), encoded by (81857_._4_._peg_._792 or 81857_._4_._peg_._794) or 81857_._4_._peg_._795.
- beta-D-Glucose 1-phosphate ⇌ beta-D-Glucose 6-phosphate in the cytosol. beta-D-Glucose 1-phosphate 1,6-phosphomutase (EC 5.4.2.6), encoded by 81857_._4_._peg_._1479 or 81857_._4_._peg_._1479.
- H+ + Glucose-1-phosphate + 1,3-Bisphospho-D-glycerate ⇌ 3-Phosphoglycerate + alpha-D-glucose-1,6-biphosphate in the cytosol. 3-phospho-D-glyceroyl-phosphate:alpha-D-glucose-1-phosphate 6-phosphotransferase (EC 2.7.1.106), encoded by 81857_._4_._peg_._354.

Subsystem: Starch and sucrose metabolism